# Metabolic pathways - Micromonospora sp. B006 (part 8 of 8)
KEGG pathway micb01100
Organism: Micromonospora sp. B006 (Prokaryotes > Bacteria > Actinomycetota > Micromonospora)
Genes are placed on KEGG's reference pathway by orthology. The organism may not use every step.

## Further reactions
- ITP <=> IMP. ITP + H2O <=> IMP + Diphosphate (R00720, EC 3.6.1.66). Catalysed by XTP/dITP diphosphohydrolase: MicB006_1193.
- ITP <=> IDP. ATP + IDP <=> ADP + ITP (R00722, EC 2.7.4.6). Catalysed by nucleoside-diphosphate kinase: MicB006_3923.
- Ethanol <=> Acetaldehyde. Ethanol + NADP+ <=> Acetaldehyde + NADPH + H+ (R00746, EC 1.1.1.2). Catalysed by alcohol dehydrogenase (NADP+): MicB006_1875.
- Ethanol <=> Acetaldehyde. Ethanol + NAD+ <=> Acetaldehyde + NADH + H+ (R00754, EC 1.1.1.1). Catalysed by S-(hydroxymethyl)glutathione dehydrogenase / alcohol dehydrogenase: MicB006_5063, MicB006_5348; acetaldehyde dehydrogenase / alcohol dehydrogenase: MicB006_2981; alcohol dehydrogenase, propanol-preferring: MicB006_2305, MicB006_5469.
- Dolichyl phosphate D-mannose <=> GDP-mannose + Dolichyl phosphate. GDP-mannose + Dolichyl phosphate <=> GDP + Dolichyl phosphate D-mannose (R01009, EC 2.4.1.83). Catalysed by dolichol-phosphate mannosyltransferase: MicB006_2184, MicB006_5283.
- D-Ribose <=> D-Ribose 5-phosphate. ATP + D-Ribose <=> ADP + D-Ribose 5-phosphate (R01051, EC 2.7.1.15). Catalysed by ribokinase: MicB006_1270.
- ADP-ribose <=> D-Ribose 5-phosphate. ADP-ribose + H2O <=> AMP + D-Ribose 5-phosphate (R01054, EC 3.6.1.13, 3.6.1.-). Catalysed by ADP-ribose diphosphatase: MicB006_0293.
- Histamine <=> L-Histidine. L-Histidine <=> Histamine + CO2 (R01167, EC 4.1.1.22). Catalysed by histidine decarboxylase: MicB006_4748.
- Butanal <=> Butanoyl-CoA. Butanal + CoA + NAD+ <=> Butanoyl-CoA + NADH + H+ (R01172, EC 1.2.1.10). Catalysed by acetaldehyde dehydrogenase / alcohol dehydrogenase: MicB006_2981; acetaldehyde dehydrogenase: MicB006_3971.
- 1,4-beta-D-Xylan <=> D-Xylose. D-Xylose + 1,4-beta-D-Xylan <=> 1,4-beta-D-Xylan + H2O (R01433, EC 3.2.1.37). Catalysed by xylan 1,4-beta-xylosidase: MicB006_2985, MicB006_2997.
- D-Xylose <=> D-Xylulose (R01432, EC 5.3.1.5). Catalysed by xylose isomerase: MicB006_4066.
- D-Xylose <=> Xylitol. Xylitol + Oxygen <=> D-Xylose + Hydrogen peroxide (R07152, EC 1.1.3.41). Catalysed by alditol oxidase: MicB006_3765.
- Cob(I)alamin <=> Cobamide coenzyme. ATP + Cob(I)alamin <=> Triphosphate + Cobamide coenzyme (R01492, EC 2.5.1.17). Catalysed by cob(I)alamin adenosyltransferase: MicB006_4144.
- Deoxycytidine <=> dCMP. dCMP + H2O <=> Deoxycytidine + Orthophosphate (R01664, EC 3.1.3.5). Catalysed by 5'-nucleotidase: MicB006_1980; 5'-nucleotidase: MicB006_3231; 5'/3'-nucleotidase: MicB006_5080.
- Pyridoxal <=> Pyridoxine. Pyridoxine + NADP+ <=> Pyridoxal + NADPH + H+ (R01708, EC 1.1.1.65). Catalysed by pyridoxine 4-dehydrogenase: MicB006_0127, MicB006_3399, MicB006_4888.
- Pyridoxal <=> Pyridoxamine. Pyridoxamine + H2O + Oxygen <=> Pyridoxal + Ammonia + Hydrogen peroxide (R01710, EC 1.4.3.5). Catalysed by pyridoxamine 5'-phosphate oxidase: MicB006_0531.
- Pyridoxal <=> Pyridoxine. Pyridoxine + Oxygen <=> Pyridoxal + Hydrogen peroxide (R01711, EC 1.4.3.5). Catalysed by pyridoxamine 5'-phosphate oxidase: MicB006_0531.
- (R)-S-Lactoylglutathione <=> (R)-Lactate. (R)-S-Lactoylglutathione + H2O <=> Glutathione + (R)-Lactate (R01736, EC 3.1.2.6). Catalysed by hydroxyacylglutathione hydrolase: MicB006_5366, MicB006_5871.
- O-Acetyl-L-homoserine <=> L-Homocysteine. O-Acetyl-L-homoserine + Thiosulfate + Thioredoxin + H+ <=> L-Homocysteine + Sulfite + Thioredoxin disulfide + Acetate (R02026). Catalysed by cystathionine gamma-synthase: MicB006_0974.
- Imidazole-4-acetaldehyde <=> Imidazole-4-acetate. Imidazole-4-acetaldehyde + NAD+ + H2O <=> Imidazole-4-acetate + NADH + H+ (R04065, EC 1.2.1.3). Catalysed by aldehyde dehydrogenase (NAD+): MicB006_0841, MicB006_5347.
- N-Methylhistamine <=> Methylimidazole acetaldehyde. N-Methylhistamine + H2O + Oxygen <=> Methylimidazole acetaldehyde + Ammonia + Hydrogen peroxide (R04674, EC 1.4.3.4). Catalysed by monoamine oxidase: MicB006_2632.
- Nicotinamide-beta-riboside <=> Nicotinamide. Nicotinamide-beta-riboside + Orthophosphate <=> Nicotinamide + alpha-D-Ribose 1-phosphate (R02294, EC 2.4.2.1). Catalysed by purine-nucleoside phosphorylase: MicB006_2014.
- Nicotinamide-beta-riboside <=> Nicotinamide D-ribonucleotide. Nicotinamide D-ribonucleotide + H2O <=> Nicotinamide-beta-riboside + Orthophosphate (R02323, EC 3.1.3.5). Catalysed by 5'-nucleotidase: MicB006_1980; 5'-nucleotidase: MicB006_3231; 5'/3'-nucleotidase: MicB006_5080.
- Nicotinamide D-ribonucleotide <=> NAD+. NAD+ + H2O <=> AMP + Nicotinamide D-ribonucleotide (R00103, EC 3.6.1.22). Catalysed by NAD+ diphosphatase: MicB006_0927, MicB006_4309.
- Nicotinamide D-ribonucleotide <=> NAD+. ATP + Nicotinamide D-ribonucleotide <=> Diphosphate + NAD+ (R00137, EC 2.7.7.18). Catalysed by nicotinate-nucleotide adenylyltransferase: MicB006_3895.
- Nicotinamide D-ribonucleotide <=> Nicotinate D-ribonucleotide. Nicotinamide D-ribonucleotide + H2O <=> Nicotinate D-ribonucleotide + Ammonia (R02322, EC 3.5.1.42). Catalysed by nicotinamide-nucleotide amidase: MicB006_1533.
- Deoxycytidine <=> Deoxyuridine. Deoxycytidine + H2O <=> Deoxyuridine + Ammonia (R02485, EC 3.5.4.5). Catalysed by cytidine deaminase: MicB006_0814, MicB006_5222.
- Deoxyuridine <=> dUMP. ATP + Deoxyuridine <=> ADP + dUMP (R02099, EC 2.7.1.21). Catalysed by thymidine kinase: MicB006_2228.
- Deoxyuridine <=> dUMP. dUMP + H2O <=> Deoxyuridine + Orthophosphate (R02102, EC 3.1.3.5). Catalysed by 5'-nucleotidase: MicB006_1980; 5'-nucleotidase: MicB006_3231; 5'/3'-nucleotidase: MicB006_5080.
- Deoxyuridine <=> Uracil. Deoxyuridine + Orthophosphate <=> Uracil + 2-Deoxy-D-ribose 1-phosphate (R02484, EC 2.4.2.4, 2.4.2.1). Catalysed by thymidine phosphorylase: MicB006_0815; purine-nucleoside phosphorylase: MicB006_2014.
- (R)-S-Lactoylglutathione <=> Methylglyoxal. (R)-S-Lactoylglutathione <=> Glutathione + Methylglyoxal (R02530, EC 4.4.1.5). Catalysed by lactoylglutathione lyase: MicB006_2435.
- beta-D-Fructose 6-phosphate <=> alpha-D-Glucose 6-phosphate. alpha-D-Glucose 6-phosphate <=> beta-D-Fructose 6-phosphate (R02740, EC 5.3.1.9). Catalysed by glucose-6-phosphate isomerase: MicB006_2650, MicB006_3320; glucose/mannose-6-phosphate isomerase: MicB006_1040.
- 2-Deoxy-D-ribose 5-phosphate <=> D-Glyceraldehyde 3-phosphate. 2-Deoxy-D-ribose 5-phosphate <=> D-Glyceraldehyde 3-phosphate + Acetaldehyde (R01066, EC 4.1.2.4). Catalysed by deoxyribose-phosphate aldolase: MicB006_0842.
- 2-Deoxy-D-ribose 5-phosphate <=> Deoxyribose. 2-Deoxy-D-ribose 5-phosphate + ADP <=> Deoxyribose + ATP (R02750, EC 2.7.1.15). Catalysed by ribokinase: MicB006_1270.
- 3-Oxoacyl-[acyl-carrier protein] <=> (3R)-3-Hydroxyacyl-[acyl-carrier protein]. (3R)-3-Hydroxyacyl-[acyl-carrier protein] + NADP+ <=> 3-Oxoacyl-[acyl-carrier protein] + NADPH + H+ (R02767, EC 1.1.1.100). Catalysed by 3-oxoacyl-[acyl-carrier protein] reductase: MicB006_0197, MicB006_0474, MicB006_0715, MicB006_3103, MicB006_3293, MicB006_3754, MicB006_3869, MicB006_4199, MicB006_5697, MicB006_5828.
- UDP-N-acetylmuramoyl-L-alanyl-gamma-D-glutamyl-L-lysine <=> UDPMurNAc(oyl-L-Ala-D-gamma-Glu-L-Lys-D-Ala-D-Ala). ATP + UDP-N-acetylmuramoyl-L-alanyl-gamma-D-glutamyl-L-lysine + D-Alanyl-D-alanine <=> ADP + Orthophosphate + UDPMurNAc(oyl-L-Ala-D-gamma-Glu-L-Lys-D-Ala-D-Ala) (R04573, EC 6.3.2.10). Catalysed by UDP-N-acetylmuramoyl-tripeptide--D-alanyl-D-alanine ligase: MicB006_3473.
- UDPMurNAc(oyl-L-Ala-D-gamma-Glu-L-Lys-D-Ala-D-Ala) <=> MurAc(oyl-L-Ala-D-gamma-Glu-L-Lys-D-Ala-D-Ala)-diphospho-undecaprenol. UDPMurNAc(oyl-L-Ala-D-gamma-Glu-L-Lys-D-Ala-D-Ala) + di-trans,poly-cis-Undecaprenyl phosphate <=> UMP + MurAc(oyl-L-Ala-D-gamma-Glu-L-Lys-D-Ala-D-Ala)-diphospho-undecaprenol (R05629, EC 2.7.8.13). Catalysed by phospho-N-acetylmuramoyl-pentapeptide-transferase: MicB006_3472, MicB006_4895.
- MurAc(oyl-L-Ala-D-gamma-Glu-L-Lys-D-Ala-D-Ala)-diphospho-undecaprenol <=> Undecaprenyl-diphospho-N-acetylmuramoyl-(N-acetylglucosamine)-L-alanyl-gamma-D-glutamyl-L-lysyl-D-alanyl-D-alanine. MurAc(oyl-L-Ala-D-gamma-Glu-L-Lys-D-Ala-D-Ala)-diphospho-undecaprenol + UDP-N-acetyl-alpha-D-glucosamine <=> Undecaprenyl-diphospho-N-acetylmuramoyl-(N-acetylglucosamine)-L-alanyl-gamma-D-glutamyl-L-lysyl-D-alanyl-D-alanine + UDP (R05662, EC 2.4.1.227). Catalysed by UDP-N-acetylglucosamine--N-acetylmuramyl-(pentapeptide) pyrophosphoryl-undecaprenol N-acetylglucosamine transferase: MicB006_3470.
- Undecaprenyl-diphospho-N-acetylmuramoyl-(N-acetylglucosamine)-L-alanyl-gamma-D-glutamyl-L-lysyl-D-alanyl-D-alanine <=> Undecaprenyl-diphospho-N-acetylmuramoyl-(N-acetylglucosamine)-L-alanyl-D-isoglutaminyl-L-lysyl-D-alanyl-D-alanine. ATP + Undecaprenyl-diphospho-N-acetylmuramoyl-(N-acetylglucosamine)-L-alanyl-gamma-D-glutamyl-L-lysyl-D-alanyl-D-alanine + Ammonia <=> ADP + Orthophosphate + Undecaprenyl-diphospho-N-acetylmuramoyl-(N-acetylglucosamine)-L-alanyl-D-isoglutaminyl-L-lysyl-D-alanyl-D-alanine (R05030, EC 6.3.5.13). Catalysed by lipid II isoglutaminyl synthase (glutamine-hydrolysing): MicB006_3480; lipid II isoglutaminyl synthase (glutamine-hydrolysing): MicB006_3479.
- XTP <=> Xanthosine 5'-phosphate. XTP + H2O <=> Xanthosine 5'-phosphate + Diphosphate (R02720, EC 3.6.1.66). Catalysed by XTP/dITP diphosphohydrolase: MicB006_1193.
- 5-Hydroxyindoleacetaldehyde <=> Serotonin. Serotonin + H2O + Oxygen <=> 5-Hydroxyindoleacetaldehyde + Ammonia + Hydrogen peroxide (R02908, EC 1.4.3.4). Catalysed by monoamine oxidase: MicB006_2632.
- Pantetheine <=> Pantetheine 4'-phosphate. ATP + Pantetheine <=> ADP + Pantetheine 4'-phosphate (R02971, EC 2.7.1.33). Catalysed by type III pantothenate kinase: MicB006_1899.
- UDP-N-acetylmuramoyl-L-alanine <=> UDP-N-acetylmuramate. ATP + UDP-N-acetylmuramate + L-Alanine <=> ADP + Orthophosphate + UDP-N-acetylmuramoyl-L-alanine (R03193, EC 6.3.2.8). Catalysed by UDP-N-acetylmuramate--alanine ligase: MicB006_1025, MicB006_3469.
- O-Acetyl-L-homoserine <=> L-Cystathionine. O-Acetyl-L-homoserine + L-Cysteine <=> L-Cystathionine + Acetate (R03217, EC 2.5.1.48). Catalysed by cystathionine gamma-synthase: MicB006_0974.
- 4-Trimethylammoniobutanal <=> 4-Trimethylammoniobutanoate. 4-Trimethylammoniobutanal + NAD+ + H2O <=> 4-Trimethylammoniobutanoate + NADH + H+ (R03283, EC 1.2.1.3). Catalysed by aldehyde dehydrogenase (NAD+): MicB006_0841, MicB006_5347.
- 2',3'-Cyclic AMP <=> 3'-AMP. 2',3'-Cyclic AMP + H2O <=> 3'-AMP (R03537, EC 3.1.4.16). Catalysed by 2',3'-cyclic-nucleotide 2'-phosphodiesterase / 3'-nucleotidase: MicB006_2303.
- 3'-AMP <=> Adenosine. 3'-AMP + H2O <=> Adenosine + Orthophosphate (R01562, EC 3.1.3.6). Catalysed by 2',3'-cyclic-nucleotide 2'-phosphodiesterase / 3'-nucleotidase: MicB006_2303; 5'/3'-nucleotidase: MicB006_5080.
- 2',3'-Cyclic UMP <=> 3'-UMP. 2',3'-Cyclic UMP + H2O <=> 3'-UMP (R03538, EC 3.1.4.16). Catalysed by 2',3'-cyclic-nucleotide 2'-phosphodiesterase / 3'-nucleotidase: MicB006_2303.
- 3'-UMP <=> Uridine. 3'-UMP + H2O <=> Uridine + Orthophosphate (R01877, EC 3.1.3.6). Catalysed by 2',3'-cyclic-nucleotide 2'-phosphodiesterase / 3'-nucleotidase: MicB006_2303; 5'/3'-nucleotidase: MicB006_5080.
- Carbamate <=> Carbamoyl phosphate. ATP + Carbamate <=> ADP + Carbamoyl phosphate (R01395, EC 6.3.5.5). Catalysed by carbamoyl-phosphate synthase large subunit: MicB006_5401; carbamoyl-phosphate synthase small subunit: MicB006_5400.
- D-Allose 6-phosphate <=> D-Allulose 6-phosphate (R09030, EC 5.3.1.6). Catalysed by ribose 5-phosphate isomerase B: MicB006_3958.
- L-Selenocysteine <=> L-Alanine + Hydrogen selenide. L-Selenocysteine + Reduced acceptor <=> Hydrogen selenide + L-Alanine + Acceptor (R03599, EC 4.4.1.16). Catalysed by cysteine desulfurase / selenocysteine lyase: MicB006_3307.
- Hydrogen selenide <=> Selenophosphoric acid. ATP + Hydrogen selenide + H2O <=> AMP + Selenophosphoric acid + Orthophosphate (R03595, EC 2.7.9.3). Catalysed by selenide, water dikinase: MicB006_1571.
- Selenophosphoric acid <=> L-Selenocysteinyl-tRNA(Sec). L-Seryl-tRNA(Sec) + Selenophosphoric acid <=> L-Selenocysteinyl-tRNA(Sec) + Orthophosphate (R08219, EC 2.9.1.1). Catalysed by L-seryl-tRNA(Ser) seleniumtransferase: MicB006_2294.
- 2-Dehydro-3-deoxy-L-fuconate <=> L-Fuconate. L-Fuconate <=> 2-Dehydro-3-deoxy-L-fuconate + H2O (R03688, EC 4.2.1.68). Catalysed by L-fuconate dehydratase: MicB006_2603.
- Aminoacetone <=> Methylglyoxal. Aminoacetone + H2O + Oxygen <=> Methylglyoxal + Ammonia + Hydrogen peroxide (R02529, EC 1.4.3.4). Catalysed by monoamine oxidase: MicB006_2632.
- Phylloquinone <=> Phylloquinol. Phylloquinone + NADH + H+ <=> Phylloquinol + NAD+ (R03816, EC 1.6.5.2). Catalysed by NAD(P)H dehydrogenase (quinone): MicB006_2927, MicB006_3170.
- Glutaminyl-tRNA <=> L-Glutamyl-tRNA(Gln). Glutaminyl-tRNA + L-Glutamate + Orthophosphate + ADP <=> L-Glutamyl-tRNA(Gln) + L-Glutamine + ATP + H2O (R03905, EC 6.3.5.7). Catalysed by aspartyl-tRNA(Asn)/glutamyl-tRNA(Gln) amidotransferase subunit A: MicB006_1297; aspartyl-tRNA(Asn)/glutamyl-tRNA(Gln) amidotransferase subunit B: MicB006_1299; aspartyl-tRNA(Asn)/glutamyl-tRNA(Gln) amidotransferase subunit C: MicB006_1296.
- 2',3'-Cyclic CMP <=> 3'-CMP. 2',3'-Cyclic CMP + H2O <=> 3'-CMP (R03929, EC 3.1.4.16). Catalysed by 2',3'-cyclic-nucleotide 2'-phosphodiesterase / 3'-nucleotidase: MicB006_2303.
- 3'-CMP <=> Cytidine. 3'-CMP + H2O <=> Cytidine + Orthophosphate (R02370, EC 3.1.3.6). Catalysed by 2',3'-cyclic-nucleotide 2'-phosphodiesterase / 3'-nucleotidase: MicB006_2303; 5'/3'-nucleotidase: MicB006_5080.
- 3-Hydroxyisovaleryl-CoA <=> 3-Methylcrotonyl-CoA. 3-Hydroxyisovaleryl-CoA <=> 3-Methylcrotonyl-CoA + H2O (R04137, EC 4.2.1.17). Catalysed by enoyl-CoA hydratase: MicB006_1275; 3-hydroxyacyl-CoA dehydrogenase / enoyl-CoA hydratase / 3-hydroxybutyryl-CoA epimerase: MicB006_5206.
- Globoside <=> alpha-D-Galactosyl-(1->4)-beta-D-galactosyl-(1->4)-beta-D-glucosyl-(1<->1)-ceramide. alpha-D-Galactosyl-(1->4)-beta-D-galactosyl-(1->4)-beta-D-glucosyl-(1<->1)-ceramide + N-Acetyl-D-galactosamine <=> Globoside + H2O (R04184, EC 3.2.1.52). Catalysed by hexosaminidase: MicB006_3832.
- alpha-D-Galactosyl-(1->4)-beta-D-galactosyl-(1->4)-beta-D-glucosyl-(1<->1)-ceramide <=> Lactosylceramide. alpha-D-Galactosyl-(1->4)-beta-D-galactosyl-(1->4)-beta-D-glucosyl-(1<->1)-ceramide + H2O <=> D-Galactose + Lactosylceramide (R03618, EC 3.2.1.22). Catalysed by alpha-galactosidase: MicB006_2780, MicB006_4702.
- (2S,3S)-3-Hydroxy-2-methylbutanoyl-CoA <=> 2-Methylacetoacetyl-CoA. (2S,3S)-3-Hydroxy-2-methylbutanoyl-CoA + NAD+ <=> 2-Methylacetoacetyl-CoA + NADH + H+ (R04203, EC 1.1.1.35). Catalysed by 3-hydroxyacyl-CoA dehydrogenase / enoyl-CoA hydratase / 3-hydroxybutyryl-CoA epimerase: MicB006_5206.
- (2S,3S)-3-Hydroxy-2-methylbutanoyl-CoA <=> 2-Methylbut-2-enoyl-CoA. (2S,3S)-3-Hydroxy-2-methylbutanoyl-CoA <=> 2-Methylbut-2-enoyl-CoA + H2O (R04204, EC 4.2.1.17). Catalysed by enoyl-CoA hydratase: MicB006_1275; 3-hydroxyacyl-CoA dehydrogenase / enoyl-CoA hydratase / 3-hydroxybutyryl-CoA epimerase: MicB006_5206.
- 2-Methylbut-2-enoyl-CoA <=> (S)-2-Methylbutanoyl-CoA. (S)-2-Methylbutanoyl-CoA + Acceptor <=> 2-Methylbut-2-enoyl-CoA + Reduced acceptor (R03172, EC 1.3.8.5, 1.3.8.7). Catalysed by acyl-CoA dehydrogenase: MicB006_1694, MicB006_1955, MicB006_2736, MicB006_2737, MicB006_3102, MicB006_3119, MicB006_5345, MicB006_5702; short-chain 2-methylacyl-CoA dehydrogenase: MicB006_0069.
- N-Acetyl-D-galactosaminyl-(N-acetylneuraminyl)-D-galactosyl-D-glucosylceramide <=> GM3. N-Acetyl-D-galactosaminyl-(N-acetylneuraminyl)-D-galactosyl-D-glucosylceramide + H2O <=> GM3 + N-Acetyl-D-galactosamine (R04586, EC 3.2.1.52). Catalysed by hexosaminidase: MicB006_3832.
- GM3 <=> Lactosylceramide. Lactosylceramide + N-Acetylneuraminate <=> GM3 + H2O (R03491, EC 3.2.1.18). Catalysed by sialidase-1: MicB006_5771.
- 3-(3-Hydroxyphenyl)propanoic acid <=> 3-(2,3-Dihydroxyphenyl)propanoate. 3-(3-Hydroxyphenyl)propanoic acid + Oxygen + NADH + H+ <=> 3-(2,3-Dihydroxyphenyl)propanoate + H2O + NAD+ (R06786, EC 1.14.13.127). Catalysed by 3-(3-hydroxy-phenyl)propionate hydroxylase: MicB006_2946.
- Phenylpropanoate <=> cis-3-(Carboxy-ethyl)-3,5-cyclo-hexadiene-1,2-diol. Phenylpropanoate + Oxygen + NADH + H+ <=> cis-3-(Carboxy-ethyl)-3,5-cyclo-hexadiene-1,2-diol + NAD+ (R06782, EC 1.14.12.19). Catalysed by 3-phenylpropionate/trans-cinnamate dioxygenase ferredoxin component: MicB006_3309.
- 5-Hydroxyindoleacetaldehyde <=> 5-Hydroxyindoleacetate. 5-Hydroxyindoleacetaldehyde + NAD+ + H2O <=> 5-Hydroxyindoleacetate + H+ + NADH (R04903, EC 1.2.1.3). Catalysed by aldehyde dehydrogenase (NAD+): MicB006_0841, MicB006_5347.
- 5-Hydroxykynurenamine <=> 4,6-Dihydroxyquinoline. 5-Hydroxykynurenamine + H2O + Oxygen <=> 4,6-Dihydroxyquinoline + Ammonia + Hydrogen peroxide + H2O (R04908, EC 1.4.3.4). Catalysed by monoamine oxidase: MicB006_2632.
- Se-Methyl-L-selenocysteine <=> Methaneselenol. Se-Methyl-L-selenocysteine + H2O <=> Pyruvate + Ammonia + Methaneselenol (R09366, EC 4.4.1.1). Catalysed by cystathionine gamma-lyase: MicB006_1361.
- L-Selenocysteine <=> L-Selenocystathionine. O-Phosphorylhomoserine + L-Selenocysteine <=> L-Selenocystathionine + Orthophosphate (R04944, EC 2.5.1.48). Catalysed by cystathionine gamma-synthase: MicB006_0974.
- L-Selenocystathionine <=> Selenohomocysteine. L-Selenocystathionine + H2O <=> Selenohomocysteine + Ammonia + Pyruvate (R04941, EC 4.4.1.13). Catalysed by cysteine-S-conjugate beta-lyase: MicB006_2145.
- Selenohomocysteine <=> L-Selenomethionine. Selenohomocysteine + 5-Methyltetrahydropteroyltri-L-glutamate <=> L-Selenomethionine + Tetrahydropteroyltri-L-glutamate (R09365, EC 2.1.1.13, 2.1.1.14). Catalysed by 5-methyltetrahydrofolate--homocysteine methyltransferase: MicB006_6035; 5-methyltetrahydropteroyltriglutamate--homocysteine methyltransferase: MicB006_3008.
- L-Selenomethionine <=> Methaneselenol. L-Selenomethionine + H2O <=> Methaneselenol + Ammonia + 2-Oxobutanoate (R04770, EC 4.4.1.1, 4.4.1.11). Catalysed by cystathionine gamma-lyase: MicB006_1361; methionine-gamma-lyase: MicB006_3388.
- L-Selenomethionine <=> Selenomethionyl-tRNA(Met). ATP + L-Selenomethionine + tRNA(Met) <=> AMP + Diphosphate + Selenomethionyl-tRNA(Met) (R04773, EC 6.1.1.10). Catalysed by methionyl-tRNA synthetase: MicB006_0773, MicB006_2879.
- L-Selenocysteine <=> L-Selenocystathionine. O-Succinyl-L-homoserine + L-Selenocysteine <=> L-Selenocystathionine + Succinate (R04946, EC 2.5.1.48). Catalysed by cystathionine gamma-synthase: MicB006_0974.
- GA2 <=> Lactosylceramide. GA2 + H2O <=> Lactosylceramide + N-Acetyl-D-galactosamine (R03492, EC 3.2.1.52). Catalysed by hexosaminidase: MicB006_3832.
- 2',3'-Cyclic GMP <=> Guanosine 3'-phosphate. 2',3'-Cyclic GMP + H2O <=> Guanosine 3'-phosphate (R05135, EC 3.1.4.16). Catalysed by 2',3'-cyclic-nucleotide 2'-phosphodiesterase / 3'-nucleotidase: MicB006_2303.
- Guanosine 3'-phosphate <=> Guanosine. Guanosine 3'-phosphate + H2O <=> Guanosine + Orthophosphate (R02148, EC 3.1.3.6). Catalysed by 2',3'-cyclic-nucleotide 2'-phosphodiesterase / 3'-nucleotidase: MicB006_2303; 5'/3'-nucleotidase: MicB006_5080.
- trans-3-Chloroacrylic acid <=> trans-3-Chloroallyl aldehyde. trans-3-Chloroallyl aldehyde + H2O <=> trans-3-Chloroacrylic acid + 2 H+ (R05237, EC 1.2.1.3). Catalysed by aldehyde dehydrogenase (NAD+): MicB006_0841, MicB006_5347.
- trans-3-Chloroallyl aldehyde <=> trans-3-Chloro-2-propene-1-ol. trans-3-Chloro-2-propene-1-ol + NAD+ <=> trans-3-Chloroallyl aldehyde + NADH + H+ (R05233, EC 1.1.1.1). Catalysed by S-(hydroxymethyl)glutathione dehydrogenase / alcohol dehydrogenase: MicB006_5063, MicB006_5348; acetaldehyde dehydrogenase / alcohol dehydrogenase: MicB006_2981; alcohol dehydrogenase, propanol-preferring: MicB006_2305, MicB006_5469.
- trans-3-Chloro-2-propene-1-ol <=> trans-1,3-Dichloropropene. trans-1,3-Dichloropropene + H2O <=> trans-3-Chloro-2-propene-1-ol + Hydrochloric acid (R05367, EC 3.8.1.5). Catalysed by haloalkane dehalogenase: MicB006_2853.
- cis-3-Chloroacrylic acid <=> cis-3-Chloroallyl aldehyde. cis-3-Chloroallyl aldehyde + H2O <=> cis-3-Chloroacrylic acid + 2 H+ (R05238, EC 1.2.1.3). Catalysed by aldehyde dehydrogenase (NAD+): MicB006_0841, MicB006_5347.
- cis-3-Chloroallyl aldehyde <=> cis-3-Chloro-2-propene-1-ol. cis-3-Chloro-2-propene-1-ol + NAD+ <=> cis-3-Chloroallyl aldehyde + NADH + H+ (R05234, EC 1.1.1.1). Catalysed by S-(hydroxymethyl)glutathione dehydrogenase / alcohol dehydrogenase: MicB006_5063, MicB006_5348; acetaldehyde dehydrogenase / alcohol dehydrogenase: MicB006_2981; alcohol dehydrogenase, propanol-preferring: MicB006_2305, MicB006_5469.
- cis-3-Chloro-2-propene-1-ol <=> cis-1,3-Dichloropropene. cis-1,3-Dichloropropene + H2O <=> cis-3-Chloro-2-propene-1-ol + Hydrochloric acid (R05368, EC 3.8.1.5). Catalysed by haloalkane dehalogenase: MicB006_2853.
- Chloroacetic acid <=> Chloroacetaldehyde. Chloroacetaldehyde + NAD+ + H2O <=> Chloroacetic acid + NADH + H+ (R05286, EC 1.2.1.3). Catalysed by aldehyde dehydrogenase (NAD+): MicB006_0841, MicB006_5347.
- 2-Chloroethanol <=> 1,2-Dichloroethane. 1,2-Dichloroethane + H2O <=> 2-Chloroethanol + Hydrochloric acid (R05284, EC 3.8.1.5). Catalysed by haloalkane dehalogenase: MicB006_2853.
- Chloroacetic acid <=> Glycolate. Chloroacetic acid + H2O <=> Glycolate + Hydrochloric acid (R05287, EC 3.8.1.3). Catalysed by haloacetate dehalogenase: MicB006_2129, MicB006_5973.
- cis-2-Chloro-4-carboxymethylenebut-2-en-1,4-olide <=> 2-Chloromaleylacetate. cis-2-Chloro-4-carboxymethylenebut-2-en-1,4-olide + H2O <=> 2-Chloromaleylacetate (R05511, EC 3.1.1.45). Catalysed by carboxymethylenebutenolidase: MicB006_0938, MicB006_2372.
- Biuret <=> Urea-1-carboxylate. Biuret + H2O <=> Urea-1-carboxylate + Ammonia (R05563, EC 3.5.1.84). Catalysed by biuret amidohydrolase: MicB006_2623.
- L-Allothreonine <=> Glycine. L-Allothreonine <=> Glycine + Acetaldehyde (R06171, EC 4.1.2.48). Catalysed by threonine aldolase: MicB006_3509.
- 4-Fluoromuconolactone <=> 2-Maleylacetate. 4-Fluoromuconolactone + H2O <=> 2-Maleylacetate + Hydrofluoric acid (R08121, EC 3.1.1.45). Catalysed by carboxymethylenebutenolidase: MicB006_0938, MicB006_2372.
- 1D-chiro-Inositol <=> 1-Keto-D-chiro-inositol. 1D-chiro-Inositol + NAD+ <=> 1-Keto-D-chiro-inositol + NADH + H+ (R09951, EC 1.1.1.369). Catalysed by myo-inositol 2-dehydrogenase / D-chiro-inositol 1-dehydrogenase: MicB006_2741, MicB006_5989.
- Linamarin <=> Acetone cyanohydrin. Linamarin + H2O <=> Acetone cyanohydrin + beta-D-Glucose (R10040, EC 3.2.1.21). Catalysed by beta-glucosidase: MicB006_2197; beta-glucosidase: MicB006_1692, MicB006_1738, MicB006_2158, MicB006_3094, MicB006_3165, MicB006_3715.
- (S)-2-Aminobutanoate <=> 2-Oxobutanoate. (S)-2-Aminobutanoate + 2-Oxoglutarate <=> 2-Oxobutanoate + L-Glutamate (R10991, EC 2.6.1.42). Catalysed by branched-chain amino acid aminotransferase: MicB006_1329.
- (S)-2-Aminobutanoate <=> gamma-L-Glutamyl-L-2-aminobutyrate. ATP + L-Glutamate + (S)-2-Aminobutanoate <=> ADP + Orthophosphate + gamma-L-Glutamyl-L-2-aminobutyrate (R10993, EC 6.3.2.2). Catalysed by glutamate---cysteine ligase: MicB006_2468.
- Acyl-[acyl-carrier protein] <=> Acyl phosphate. Acyl-[acyl-carrier protein] + Orthophosphate <=> Acyl phosphate + Acyl-carrier protein (R12240, EC 2.3.1.274). Catalysed by phosphate acyltransferase: MicB006_1383.
- UDP-N-acetylmuramoyl-L-alanine <=> UDP-N-acetyl-alpha-D-muramoyl-L-alanyl-L-glutamate. ATP + UDP-N-acetylmuramoyl-L-alanine + L-Glutamate <=> ADP + Orthophosphate + UDP-N-acetyl-alpha-D-muramoyl-L-alanyl-L-glutamate (R12272, EC 6.3.2.53). Catalysed by UDP-N-acetylmuramoyl-L-alanine---L-glutamate ligase: MicB006_3213.
- UDP-N-acetyl-alpha-D-muramoyl-L-alanyl-L-glutamate <=> UDP-N-acetylmuramoyl-L-alanyl-D-glutamate. ATP + UDP-N-acetyl-alpha-D-muramoyl-L-alanyl-L-glutamate + H2O <=> AMP + Diphosphate + UDP-N-acetylmuramoyl-L-alanyl-D-glutamate (R12271, EC 5.1.1.23). Catalysed by UDP-N-acetyl-alpha-D-muramoyl-L-alanyl-L-glutamate epimerase: MicB006_3214.
- Bilirubin <=> Biliverdin. Bilirubin + Oxidised coenzyme F420-(gamma-Glu)n <=> Biliverdin + Reduced coenzyme F420-(gamma-Glu)n (R12481, EC 1.3.98.-). Catalysed by F420H(2)-dependent biliverdin reductase: MicB006_0564, MicB006_4019.
- Daidzin <=> Daidzein. Daidzin + H2O <=> Daidzein + beta-D-Glucose (R13051, EC 3.2.1.21). Catalysed by beta-glucosidase: MicB006_2197; beta-glucosidase: MicB006_1692, MicB006_1738, MicB006_2158, MicB006_3094, MicB006_3165, MicB006_3715.
- Acyl-[acyl-carrier protein] + Malonyl-[acyl-carrier protein] <=> 3-Oxoacyl-[acyl-carrier protein] + CO2 + Acyl-carrier protein (R02768, EC 2.3.1.179). Catalysed by 3-oxoacyl-[acyl-carrier-protein] synthase II: MicB006_2538, MicB006_2541, MicB006_2824, MicB006_3725.
- 1,3,4,6-Tetrachloro-1,4-cyclohexadiene + H2O <=> 2,4,5-Trichloro-2,5-cyclohexadiene-1-ol + Hydrochloric acid (R05369, EC 3.8.1.5). Catalysed by haloalkane dehalogenase: MicB006_2853.
- 2,4,5-Trichloro-2,5-cyclohexadiene-1-ol + H2O <=> 2,5-Dichloro-2,5-cyclohexadiene-1,4-diol + Hydrochloric acid (R05370, EC 3.8.1.5). Catalysed by haloalkane dehalogenase: MicB006_2853.

## Other genes on the map
- MicB006_4156: ATP synthase F0 sector subunit a [K02108]
- MicB006_4154: ATP synthase F0 sector subunit b [K02109]
- MicB006_4155: ATP synthase F0 sector subunit c [K02110]
- MicB006_4152: ATP synthase alpha chain [K02111; EC 7.1.2.2, 7.2.2.1]
- MicB006_4150: ATP synthase beta chain [K02112; EC 7.1.2.2, 7.2.2.1]
- MicB006_4153: ATP synthase delta chain [K02113]
- MicB006_4148: ATP synthase epsilon chain [K02114]
- MicB006_4151: ATP synthase gamma chain [K02115]
- MicB006_1179: cytochrome c oxidase polypeptide I [K02274; EC 7.1.1.9]
- MicB006_5984: cytochrome c oxidase polypeptide I [K02274; EC 7.1.1.9]
- MicB006_3573: cytochrome c oxidase polypeptide II [K02275; EC 7.1.1.9]
- MicB006_3566: cytochrome c oxidase polypeptide III [K02276; EC 7.1.1.9]
- MicB006_3475: cell division protein FtsI [K03587; EC 3.4.16.4]
- MicB006_0945: NADH dehydrogenase [K03885; EC 1.6.5.9]
- MicB006_5923: NADH dehydrogenase [K03885; EC 1.6.5.9]
- MicB006_3565: ubiquinol cytochrome C oxidoreductase cytochrome C1 subunit [K03889; EC 7.1.1.8]
- MicB006_3564: ubiquinol-cytochrome C reductase iron-sulfur subunit [K03890; EC 7.1.1.8]
- MicB006_3563: ubiquinol--cytochrome c reductase cytochrome B subunit [K03891; EC 7.1.1.8]
- MicB006_0090: cell division protein FtsI [K05364]
- MicB006_2454: D-alanyl-D-alanine carboxypeptidase [K07258; EC 3.4.16.4]
- MicB006_2455: D-alanyl-D-alanine carboxypeptidase [K07258; EC 3.4.16.4]
- MicB006_1169: D-alanyl-D-alanine carboxypeptidase [K07259; EC 3.4.16.4, 3.4.21.-]
- MicB006_1936: D-alanyl-D-alanine carboxypeptidase [K07259; EC 3.4.16.4, 3.4.21.-]
- MicB006_2691: hypothetical protein [K14340; EC 2.4.1.-]
- MicB006_4259: hypothetical protein [K14340; EC 2.4.1.-]
- MicB006_0649: putative integral membrane protein SCJ12.13c [K16937; EC 1.8.5.2]
- MicB006_2498: putative integral membrane protein SCJ12.13c [K16937; EC 1.8.5.2]
- MicB006_4942: UnbL [K21161]
- MicB006_4941: hypothetical protein [K21162]
- MicB006_4940: hypothetical protein [K21163]
- MicB006_4954: homocysteine S-methyltransferase [K21169]
- MicB006_4948: protein arginine N-methyltransferase 1 [K21170]
- MicB006_4952: cysteine desulfurase [K21171]
- MicB006_4934: 2-heptaprenyl-14-naphthoquinone methyltransferase [K21172]
- MicB006_4953: cystathionine gamma-lyase [K21173]
- MicB006_4956: cysteine desulfurase [K21174]
- MicB006_5805: linoleoyl-CoA desaturase [K22769; EC 1.14.19.-]
- MicB006_5804: flavodoxin reductases (ferredoxin-NADPH reductases) family 1 [K22770]
- MicB006_4580: glucose 1-dehydrogenase [K22969; EC 1.1.1.47]
- MicB006_3572: cytochrome c oxidase polypeptide 4 [K27109; EC 7.1.1.9]

## Modules complete in this genome
- Valine/isoleucine biosynthesis, pyruvate => valine / 2-oxobutanoate => isoleucine (M00019)
- Riboflavin biosynthesis, plants and bacteria, GTP => riboflavin/FMN/FAD (M00125)
- C10-C20 isoprenoid biosynthesis, bacteria (M00364)
- C10-C20 isoprenoid biosynthesis, archaea (M00365)
- Histidine biosynthesis, PRPP => histidine (M00026)
- Ornithine biosynthesis, glutamate => ornithine (M00028)
- Methionine degradation (M00035)
- De novo purine biosynthesis, PRPP + glutamine => IMP (M00048)
- Adenine ribonucleotide biosynthesis, IMP => ADP,ATP (M00049)
- Guanine ribonucleotide biosynthesis, IMP => GDP,GTP (M00050)
- Pyrimidine ribonucleotide biosynthesis, UMP => UDP/UTP,CDP/CTP (M00052)
- Deoxyribonucleotide biosynthesis, ADP/GDP/CDP/UDP => dATP/dGTP/dCTP/dUTP (M00053)
- beta-Oxidation, acyl-CoA synthesis (M00086)
- GABA biosynthesis, eukaryotes, putrescine => GABA (M00135)
- Glucuronate degradation, glucuronate => pyruvate + glyceraldehyde-3P (M00061)
- Cysteine biosynthesis, homocysteine + serine => cysteine (M00338)
- NADH:quinone oxidoreductase, prokaryotes (M00144)
- Citrate cycle, first carbon oxidation, oxaloacetate => 2-oxoglutarate (M00010)
- Citrate cycle, second carbon oxidation, 2-oxoglutarate => oxaloacetate (M00011)
- Glycolysis, core module involving three-carbon compounds (M00002)
- Gluconeogenesis, oxaloacetate => fructose-6P (M00003)
- Pentose phosphate pathway (Pentose phosphate cycle) (M00004)
- PRPP biosynthesis, ribose-5P => PRPP (M00005)
- Pentose phosphate pathway, oxidative phase, glucose-6P => ribulose-5P (M00006)
- Glycolysis (Embden-Meyerhof pathway), glucose => pyruvate (M00001)
- NAD biosynthesis, aspartate => quinolinate => NAD (M00115)
- Pantothenate biosynthesis, valine/L-aspartate => pantothenate (M00119)
- Pentose phosphate pathway, non-oxidative phase, fructose-6P => ribose-5P (M00007)
- Citrate cycle (TCA cycle, Krebs cycle) (M00009)
- Proline biosynthesis, glutamate => proline (M00015)
- Lysine biosynthesis, succinyl-DAP pathway, aspartate => lysine (M00016)
- Threonine biosynthesis, aspartate => homoserine => threonine (M00018)
- Coenzyme A biosynthesis, pantothenate => CoA (M00120)
- Biotin biosynthesis, pimeloyl-ACP/CoA => biotin (M00123)
- C5 isoprenoid biosynthesis, mevalonate pathway (M00095)
- C5 isoprenoid biosynthesis, non-mevalonate pathway (M00096)
- Lycopene biosynthesis, geranylgeranyl-PP => lycopene (M00097)
- Cytochrome bc1 complex respiratory unit (M00151)
- Cytochrome c oxidase, prokaryotes (M00155)
- UDP-Glc biosynthesis, Glc => UDP-Glc (M00549)
- Glycine cleavage system (M00621)
- Galactose degradation, Leloir pathway, galactose => alpha-D-glucose-1P (M00632)
- UDP-Gal biosynthesis, Gal => UDP-Gal (M00554)
- Dissimilatory nitrate reduction, nitrate => ammonia (M00530)
- Isoleucine biosynthesis, threonine => 2-oxobutanoate => isoleucine (M00570)
- F-type ATPase, prokaryotes and chloroplasts (M00157)
- Phosphate acetyltransferase-acetate kinase pathway, acetyl-CoA => acetate (M00579)
- Leucine biosynthesis, 2-oxoisovalerate => 2-oxoisocaproate (M00432)
- CAM (Crassulacean acid metabolism), dark (M00168)
- Pyruvate oxidation, pyruvate => acetyl-CoA (M00307)
- beta-Oxidation (M00087)
- Phosphatidylethanolamine (PE) biosynthesis, PA => PS => PE (M00093)
- Arginine biosynthesis, ornithine => arginine (M00844)
- Siroheme biosynthesis, glutamyl-tRNA => siroheme (M00846)
- dTDP-L-Rha biosynthesis, Glc-1P => dTDP-L-Rha (M00793)
- Glycogen biosynthesis, glucose-1P => glycogen/starch (M00854)
- Lipoic acid biosynthesis, plants and bacteria, octanoyl-ACP => dihydrolipoyl-E2/H (M00881)
- Pyrimidine deoxyribonucleotide biosynthesis, UDP => dTTP (M00938)
- Proline degradation, proline => glutamate (M00970)
- Proline metabolism (M00972)
- Heme biosynthesis, bacteria, glutamyl-tRNA => coproporphyrin III => heme (M00926)
- UDP-GlcNAc biosynthesis, prokaryotes, Fru-6P => UDP-GlcNAc (M00909)
- Pyridoxal phosphate biosynthesis, R5P + glyceraldehyde-3P + glutamine => pyridoxal-P (M00916)
- Menaquinone biosynthesis, futalosine pathway (M00930)
- UDP-MurNAc biosynthesis, Fru-6P => UDP-MurNAc (M00995)
- Ornithine-ammonia cycle (M00978)
- GDP-Man biosynthesis, Fru-6P => GDP-Man (M01000)
